One subsystem of Lactobacillus plantarum strain P42 (Tjmoutinho/Lactobacillus), a genome-scale metabolic model of Lactiplantibacillus plantarum: 9 reactions and 13 genes.
The model file names no subsystems; reactions are grouped by the subsystem or pathway that their identifiers have in BiGG, VMH, KEGG or MetaCyc, so a group may be only a fragment of its pathway.

1. ATP:(R)-mevalonate 5-phosphotransferase, EC 2.7.1.36
   ATP + Mevalonic acid <=> ADP + H+ + 5-phosphomevalonate  (cytosol)
   Genes: 1590_._329_._peg_._708 or (1590_._329_._peg_._2194 or 1590_._329_._peg_._245 or 1590_._329_._peg_._450)

2. ATP:(R)-5-phosphomevalonate phosphotransferase, EC 2.7.4.2
   ATP + H+ + 5-phosphomevalonate <=> ADP + 5-diphosphomevalonate  (cytosol)
   Genes: 1590_._329_._peg_._706

3. ATP:(R)-5-diphosphomevalonate carboxy-lyase (adding ATP; isopentenyl-diphosphate-forming), EC 4.1.1.33
   ATP + 5-diphosphomevalonate => ADP + Phosphate + CO2 + Isopentenyldiphosphate  (cytosol)
   Genes: 1590_._329_._peg_._707

4. trans,trans-Farnesyl-diphosphate:isopentenyl-diphosphate farnesyltranstransferase, EC 2.5.1.29
   Isopentenyldiphosphate + Farnesyldiphosphate => PPi + H+ + Geranylgeranyl diphosphate  (cytosol)
   Genes: (1590_._329_._peg_._1347 or 1590_._329_._peg_._1405) or 1590_._329_._peg_._1348

5. Isopentenyl-diphosphate delta3-delta2-isomerase, EC 5.3.3.2
   Isopentenyldiphosphate <=> DMAPP  (cytosol)
   Genes: 1590_._329_._peg_._705

6. Dimethylallyl-diphosphate:isopentenyl-diphosphate, EC 2.5.1.1
   Isopentenyldiphosphate + DMAPP => PPi + H+ + Geranyldiphosphate  (cytosol)
   Genes: 1590_._329_._peg_._590

7. Geranyl-diphosphate:isopentenyl-diphosphate geranyltrans-transferase, EC 2.5.1.10
   Isopentenyldiphosphate + Geranyldiphosphate => PPi + H+ + Farnesyldiphosphate  (cytosol)
   Genes: 1590_._329_._peg_._590 or 1590_._329_._peg_._590

8. Undecaprenyl diphosphate synthase, EC 2.5.1.31
   8 Isopentenyldiphosphate + Farnesyldiphosphate <=> 8 PPi + 8 H+ + Bactoprenyl diphosphate  (cytosol)
   Genes: 1590_._329_._peg_._904

9. (R)-Mevalonate:NAD+ oxidoreductase (CoA-acetylating), EC 1.1.1.88
   2 NAD + CoA + Mevalonic acid <=> 2 NADH + 2 H+ + HMG-CoA  (cytosol)
   Genes: 1590_._329_._peg_._1783

Genes: 1590_._329_._peg_._1347, 1590_._329_._peg_._1405, 1590_._329_._peg_._1348, 1590_._329_._peg_._705, 1590_._329_._peg_._707, 1590_._329_._peg_._708, 1590_._329_._peg_._2194, 1590_._329_._peg_._245, 1590_._329_._peg_._450, 1590_._329_._peg_._1783, 1590_._329_._peg_._590, 1590_._329_._peg_._706, 1590_._329_._peg_._904

Subsystem: Terpenoid backbone biosynthesis